One subsystem of AGORA2 Escherichia coli E24377A, a genome-scale metabolic model of Escherichia coli E24377A, version 2.01: 28 reactions and 17 genes.

1. oxidoreductase, EC 1.14.13.-
   2-Octaprenyl-3-methyl-6-methoxy-1,4-benzoquinone + NADPH + O2 => H2O + NADP+ + 2-Octaprenyl-3-methyl-5-hydroxy-6-methoxy-1,4-benzoquinone  (cytosol)
   Genes: 331111.12.993_16.peg
   MetaNetX MNXR60025

2. 3-demethylubiquinone-9 3-o-methyltransferase, EC 2.1.1.64
   S-Adenosyl-L-methionine + 2-Octaprenyl-3-methyl-5-hydroxy-6-methoxy-1,4-benzoquinone <=> S-Adenosyl-L-homocysteine + Ubiquinone-8  (cytosol)
   Genes: 331111.12.2811_11.peg or 331111.12.2811_11.peg
   MetaNetX MNXR85363

3. S-adenosylmethione,2-demthylmenaquinone methyltransferase (menaquinone 7)
   S-Adenosyl-L-homocysteine + Menaquinol 7 + NADP+ => 2-Demethylmenaquinone 7 + S-Adenosyl-L-methionine + NADPH  (cytosol)
   MetaNetX MNXR93929

4. 1,4-dihydroxy-2-naphthoate polyprenyltransferase, EC 2.5.1.74
   2-Demethylmenaquinone 7 + CO2 + NADH + Diphosphate => 1,4-Dihydroxy-2-naphthoate + all-trans-Heptaprenyl diphosphate + NAD+  (cytosol)
   MetaNetX MNXR79883

5. 1,4-dihydroxy-2-naphthoate octaprenyltransferase
   1,4-Dihydroxy-2-naphthoate + all-trans-Octaprenyl diphosphate => 2-Demethylmenaquinone 8 + CO2 + H+ + Diphosphate  (cytosol)
   Genes: 331111.12.4684.peg

6. S-adenosylmethione:2-demthylmenaquinone methyltransferase (menaquinone 8)
   2-Demethylmenaquinone 8 + S-Adenosyl-L-methionine <=> S-Adenosyl-L-homocysteine + H+ + Menaquinone 8  (cytosol)
   Genes: 331111.12.4580.peg
   MetaNetX MNXR68360

7. 1,4-dihydroxy-2-naphthoate octaprenyltransferase, EC 2.5.1.74
   1,4-Dihydroxy-2-naphthoate + H+ + all-trans-Octaprenyl diphosphate => 2-Demethylmenaquinol 8 + CO2 + Diphosphate  (cytosol)
   MetaNetX MNXR55224

8. S-adenosylmethione:2-demthylmenaquinole methyltransferase (menaquinone 8), EC 2.1.1.163
   2-Demethylmenaquinol 8 + S-Adenosyl-L-methionine => S-Adenosyl-L-homocysteine + H+ + Menaquinol 8  (cytosol)
   MetaNetX MNXR710

9. 3-Dimethylubiquinonol 3-methyltransferase, EC 2.1.1.64
   2-Octaprenyl-3-methyl-5-hydroxy-6-methoxy-1,4-benzoquinol + S-Adenosyl-L-methionine => S-Adenosyl-L-homocysteine + H+ + Ubiquinol-8  (cytosol)
   MetaNetX MNXR1632

10. 2-octaprenyl-6-hydroxyphenol methylase, EC 2.1.1.222, 2.1.1.64
   2-Octaprenyl-6-hydroxyphenol + S-Adenosyl-L-methionine => 2-Octaprenyl-6-methoxyphenol + S-Adenosyl-L-homocysteine + H+  (cytosol)
   Genes: 331111.12.2811_11.peg or 331111.12.2811_11.peg
   MetaNetX MNXR3953

11. 2-octaprenyl-6-methoxyphenol hydroxylase, EC 1.14.13.-
   2-Octaprenyl-6-methoxyphenol + O2 => 2-Octaprenyl-6-methoxy-1,4-benzoquinone + H2O  (cytosol)
   Genes: 331111.12.3507.peg
   MetaNetX MNXR80794

12. 2-octaprenyl-6-methoxyphenol hydroxylase (anaerobic), EC 1.14.13.-
   2-Octaprenyl-6-methoxyphenol + 2 ATP + 3 H2O + NAD+ => 2-Octaprenyl-6-methoxy-1,4-benzoquinol + 2 ADP + 3 H+ + NADH + 2 phosphate  (cytosol)

13. 2-Octaprenyl-6-methoxy-benzoquinol methylase, EC 2.1.1.201
   2-Octaprenyl-6-methoxy-1,4-benzoquinol + S-Adenosyl-L-methionine => 2-Octaprenyl-3-methyl-6-methoxy- 1,4-benzoquinol + S-Adenosyl-L-homocysteine + H+  (cytosol)
   MetaNetX MNXR69584

14. 2-Octaprenyl-3-methyl-6-methoxy-1,4-benzoquinol hydroxylase (anaerobic), EC 1.14.13.-
   2-Octaprenyl-3-methyl-6-methoxy- 1,4-benzoquinol + 2 ATP + 3 H2O + NAD+ => 2-Octaprenyl-3-methyl-5-hydroxy-6-methoxy-1,4-benzoquinol + 2 ADP + 3 H+ + NADH + 2 phosphate  (cytosol)
   MetaNetX MNXR69587

15. Chorismate pyruvate lyase, EC 4.1.3.40
   chorismate => 4-hydroxybenzoate + Pyruvate  (cytosol)
   Genes: 331111.12.4800_1.peg
   MetaNetX MNXR1161

16. Hydroxybenzoate octaprenyltransferase, EC 2.5.1.39
   4-hydroxybenzoate + all-trans-Octaprenyl diphosphate => 3-Octaprenyl-4-hydroxybenzoate + Diphosphate  (cytosol)
   Genes: 331111.12.4801_4.peg
   MetaNetX MNXR55621

17. Octaprenyl-hydroxybenzoate decarboxylase, EC 4.1.1.-
   3-Octaprenyl-4-hydroxybenzoate + H+ => 2-Octaprenylphenol + CO2  (cytosol)
   Genes: 331111.12.4588_6.peg
   MetaNetX MNXR3978

18. R04987, EC 1.14.13.-
   2-Octaprenylphenol + H+ + NADPH + O2 => 2-Octaprenyl-6-hydroxyphenol + H2O + NADP+  (cytosol)
   Genes: 331111.12.3506.peg
   MetaNetX MNXR15867

19. 2-Octaprenylphenol hydroxylase (anaerobic)
   2-Octaprenylphenol + 2 ATP + 3 H2O + NAD+ => 2-Octaprenyl-6-hydroxyphenol + 2 ADP + 3 H+ + NADH + 2 phosphate  (cytosol)
   MetaNetX MNXR3981

20. 2 succinyl 6 hydroxy 2 4 cyclohexadiene 1 carboxylate synthase, EC 4.2.99.20, 2.2.1.9
   2-Oxoglutarate + H+ + Isochorismate <=> 2-Succinyl-6-hydroxy-2,4-cyclohexadiene-1-carboxylate + CO2 + Pyruvate  (cytosol)
   MetaNetX MNXR27537

21. O-succinylbenzoate-CoA synthase, EC 4.2.1.-
   2-Succinyl-6-hydroxy-2,4-cyclohexadiene-1-carboxylate => H2O + o-Succinylbenzoate  (cytosol)
   Genes: 331111.12.2839.peg
   MetaNetX MNXR4945

22. o-succinylbenzoate-CoA ligase, EC 6.2.1.26
   ATP + CoA + o-Succinylbenzoate => AMP + Diphosphate + O-Succinylbenzoyl-CoA  (cytosol)
   Genes: 331111.12.2838.peg
   MetaNetX MNXR4944

23. 1,4-dihydroxy-2-naphthoyl-CoA synthase
   H+ + O-Succinylbenzoyl-CoA => 1,4-Dihydroxy-2-naphthoyl-CoA + H2O  (cytosol)
   Genes: ECE24377A_RS14415

24. 1,4-dihydroxy-2-naphthoyl-CoA hydrolase
   1,4-Dihydroxy-2-naphthoyl-CoA + H2O => CoA + 1,4-Dihydroxy-2-naphthoate + H+  (cytosol)
   Genes: 331111.12.2183.peg

25. naphthoate synthase, EC 4.1.3.36
   O-Succinylbenzoyl-CoA => CoA + 1,4-Dihydroxy-2-naphthoate  (cytosol)
   Genes: 331111.12.2840.peg
   MetaNetX MNXR3857

26. isochorismate synthase, EC 5.4.99.6
   chorismate <=> Isochorismate  (cytosol)
   Genes: 331111.12.2843.peg
   MetaNetX MNXR3070

27. 2-succinyl-5-enolpyruvyl-6-hydroxy-3-cyclohexene-1-carboxylic-acid synthase, EC 2.2.1.9
   2-Oxoglutarate + H+ + Isochorismate => 2-Succinyl-5-enolpyruvyl-6-hydroxy-3-cyclohexene-1-carboxylate + CO2  (cytosol)
   Genes: 331111.12.2842.peg
   MetaNetX MNXR57284

28. 2-succinyl-6-hydroxy-2,4-cyclohexadiene-1-carboxylate synthase, EC 4.2.99.20
   2-Succinyl-5-enolpyruvyl-6-hydroxy-3-cyclohexene-1-carboxylate => 2-Succinyl-6-hydroxy-2,4-cyclohexadiene-1-carboxylate + Pyruvate  (cytosol)
   Genes: 331111.12.2841.peg
   MetaNetX MNXR57288

Genes: 331111.12.993_16.peg, 331111.12.3507.peg, 331111.12.4580.peg, 331111.12.4800_1.peg, 331111.12.4684.peg, ECE24377A_RS14415, 331111.12.2811_11.peg, 331111.12.4801_4.peg, 331111.12.2843.peg, 331111.12.2183.peg, 331111.12.3506.peg, 331111.12.2840.peg, 331111.12.4588_6.peg, 331111.12.2842.peg, 331111.12.2841.peg, 331111.12.2838.peg, 331111.12.2839.peg

Subsystem: Ubiquinone and other terpenoid-quinone biosynthesis